Pathway: Glyoxylate and dicarboxylate metabolism - Xanthomonas citri pv. citri MN10
KEGG pathway xcw00630
Organism: Xanthomonas citri pv. citri MN10 (Prokaryotes > Bacteria > other Gammaproteobacteria > Xanthomonas)
The steps and any description are KEGG's general ones. This genome's genes are matched to them by orthology.
Class: Metabolism > Carbohydrate metabolism

## Glyoxylate cycle (module M00012, complete in this genome)
(1) Acetyl-CoA + Oxaloacetate <=> Citrate. Citrate + CoA <=> Acetyl-CoA + H2O + Oxaloacetate (R00351, EC 2.3.3.1). Catalysed by citrate synthase: J162_03552.
(2) Citrate <=> cis-Aconitate. Citrate <=> cis-Aconitate + H2O (R01325, EC 4.2.1.3). Catalysed by aconitate hydratase: J162_02026; aconitate hydratase 2 / 2-methylisocitrate dehydratase: J162_02029.
(3) cis-Aconitate <=> Isocitrate. Isocitrate <=> cis-Aconitate + H2O (R01900, EC 4.2.1.3). Catalysed by aconitate hydratase: J162_02026; aconitate hydratase 2 / 2-methylisocitrate dehydratase: J162_02029.
(4) Isocitrate => Glyoxylate. Isocitrate <=> Succinate + Glyoxylate (R00479, EC 4.1.3.1). Catalysed by isocitrate/methylisocitrate lyase: J162_00372.
(5) Acetyl-CoA + Glyoxylate <=> (S)-Malate. (S)-Malate + CoA <=> Acetyl-CoA + H2O + Glyoxylate (R00472, EC 2.3.3.9). Catalysed by malate synthase: J162_00371.
(6) (S)-Malate <=> Oxaloacetate. (S)-Malate + NAD+ <=> Oxaloacetate + NADH + H+ (R00342, EC 1.1.1.37). Catalysed by malate dehydrogenase: J162_01129.

## Further reactions
  Acetyl-CoA => Acetoacetyl-CoA. 2 Acetyl-CoA <=> CoA + Acetoacetyl-CoA (R00238, EC 2.3.1.9). Catalysed by acetyl-CoA C-acetyltransferase: J162_01489, J162_00327.
  Acetoacetyl-CoA => (R)-3-Hydroxybutanoyl-CoA. (R)-3-Hydroxybutanoyl-CoA + NADP+ <=> Acetoacetyl-CoA + NADPH + H+ (R01977, EC 1.1.1.36). Catalysed by acetoacetyl-CoA reductase: J162_02562, J162_03653.
  2-Phosphoglycolate => Glycolate. 2-Phosphoglycolate + H2O <=> Glycolate + Orthophosphate (R01334, EC 3.1.3.18). Catalysed by phosphoglycolate phosphatase: J162_03784, J162_03509, J162_00687.
  Hydrogen peroxide => Oxygen. 2 Hydrogen peroxide <=> Oxygen + 2 H2O (R00009, EC 1.11.1.6). Catalysed by catalase: J162_04162, J162_01346, J162_04122.
  Glycine => L-Serine. 5,10-Methylenetetrahydrofolate + Glycine + H2O <=> Tetrahydrofolate + L-Serine (R00945, EC 2.1.2.1). Catalysed by glycine hydroxymethyltransferase: J162_00862.
  Hydroxypyruvate => D-Glycerate. D-Glycerate + NAD+ <=> Hydroxypyruvate + NADH + H+ (R01388, EC 1.1.1.81). Catalysed by glyoxylate/hydroxypyruvate/2-ketogluconate reductase: J162_02892.
  Hydroxypyruvate => D-Glycerate. D-Glycerate + NADP+ <=> Hydroxypyruvate + NADPH + H+ (R01392, EC 1.1.1.79, 1.1.1.81). Catalysed by glyoxylate/hydroxypyruvate/2-ketogluconate reductase: J162_02892.
  Glycine => Ammonia. Glycine + Tetrahydrofolate + NAD+ <=> 5,10-Methylenetetrahydrofolate + Ammonia + CO2 + NADH + H+ (R01221, EC 1.4.1.27). Catalysed by glycine cleavage system P protein (glycine dehydrogenase): J162_01349; dihydrolipoyl dehydrogenase: J162_03821, J162_01681; glycine cleavage system T protein (aminomethyltransferase): J162_03226; glycine cleavage system H protein: J162_03225.
  Glycolate <=> Glyoxylate. Glycolate + NADP+ <=> Glyoxylate + NADPH + H+ (R00465, EC 1.1.1.79). Catalysed by glyoxylate/hydroxypyruvate/2-ketogluconate reductase: J162_02892.
  L-Glutamate => L-Glutamine. ATP + L-Glutamate + Ammonia <=> ADP + Orthophosphate + L-Glutamine (R00253, EC 6.3.1.2). Catalysed by glutamine synthetase: J162_02643, J162_02645, J162_00318.
  D-Glycerate => 2-Phospho-D-glycerate. D-Glycerate + ATP <=> 2-Phospho-D-glycerate + ADP (R08572, EC 2.7.1.165). Catalysed by glycerate 2-kinase: J162_04498.
  Acetate => Acetyl-CoA. ATP + Acetate + CoA <=> AMP + Diphosphate + Acetyl-CoA (R00235, EC 6.2.1.1). Catalysed by acetyl-CoA synthetase: J162_04314.
  4-Hydroxy-2-oxoglutarate <=> Pyruvate + Glyoxylate (R00470, EC 4.1.3.42). Catalysed by 2-dehydro-3-deoxyphosphogluconate aldolase / (4S)-4-hydroxy-2-oxoglutarate aldolase: J162_02216.
  N-Formylderivatives => Formate. N-Formyl-L-glutamate + H2O <=> Formate + L-Glutamate (R00525, EC 3.5.1.68). Catalysed by N-formylglutamate deformylase: J162_01785.
  N-Formylderivatives => Formate. 10-Formyltetrahydrofolate + H2O <=> Formate + Tetrahydrofolate (R00944, EC 3.5.1.10). Catalysed by formyltetrahydrofolate deformylase: J162_00439.

## Modules complete in this genome
  Glyoxylate cycle (M00012)
  Glycine cleavage system (M00621)
